Pyruvate metabolism in Latilactobacillus curvatus
Subsystem of Latilactobacillus_curvatus_ELA204100_testmultiplegenomes (TheMEMOLab/SalmonMicrobialGenomeAtlas_SMGA), a genome-scale metabolic model of Latilactobacillus curvatus. It holds 18 reactions and 25 genes.

1. acetaldehyde dehydrogenase (acetylating), EC 1.2.1.10
   Acetaldehyde + CoA + NAD+ <-> Acetyl-CoA + H+ + NADH  (cytosol)
   Genes: (Latilactobacillus_curvatus_ELA204100__testmultiplegenomes.RAST.CDS.992 or Latilactobacillus_curvatus_ELA204100__testmultiplegenomes.RAST.CDS.593 or Latilactobacillus_curvatus_ELA204100__testmultiplegenomes.RAST.CDS.1151) or Latilactobacillus_curvatus_ELA204100__testmultiplegenomes.RAST.CDS.1151

2. phosphotransacetylase, EC 2.3.1.8
   Acetyl-CoA + phosphate <-> Acetyl phosphate + CoA  (cytosol)
   Genes: Latilactobacillus_curvatus_ELA204100__testmultiplegenomes.RAST.CDS.248

3. acetate kinase, EC 2.7.2.1, 2.7.2.15
   Acetate + ATP <-> Acetyl phosphate + ADP  (cytosol)
   Genes: Latilactobacillus_curvatus_ELA204100__testmultiplegenomes.RAST.CDS.292 or Latilactobacillus_curvatus_ELA204100__testmultiplegenomes.RAST.CDS.1293 or Latilactobacillus_curvatus_ELA204100__testmultiplegenomes.RAST.CDS.1852

4. acylphosphatase (2), EC 3.6.1.7
   Acetyl phosphate + H2O -> Acetate + H+ + phosphate  (cytosol)
   Genes: Latilactobacillus_curvatus_ELA204100__testmultiplegenomes.RAST.CDS.214

5. alcohol dehydrogenase (glycerol), EC 1.1.1.21, 1.1.1.72
   D-Glyceraldehyde + H+ + NADH <-> Glycerol + NAD+  (cytosol)
   Genes: Latilactobacillus_curvatus_ELA204100__testmultiplegenomes.RAST.CDS.1151 or Latilactobacillus_curvatus_ELA204100__testmultiplegenomes.RAST.CDS.593 or Latilactobacillus_curvatus_ELA204100__testmultiplegenomes.RAST.CDS.992

6. alcohol dehydrogenase Propanal
   H+ + NADH + Propanal <-> NAD+ + 1-Propanol  (cytosol)
   Genes: Latilactobacillus_curvatus_ELA204100__testmultiplegenomes.RAST.CDS.992 or Latilactobacillus_curvatus_ELA204100__testmultiplegenomes.RAST.CDS.593 or Latilactobacillus_curvatus_ELA204100__testmultiplegenomes.RAST.CDS.1151

7. Dihydroxyacetone phosphotransferase, EC 2.7.1.121
   glycerone + Phosphoenolpyruvate -> Dihydroxyacetone phosphate + Pyruvate  (cytosol)
   Genes: Latilactobacillus_curvatus_ELA204100__testmultiplegenomes.RAST.CDS.131 or Latilactobacillus_curvatus_ELA204100__testmultiplegenomes.RAST.CDS.1901 or Latilactobacillus_curvatus_ELA204100__testmultiplegenomes.RAST.CDS.1901 or Latilactobacillus_curvatus_ELA204100__testmultiplegenomes.RAST.CDS.1900 or Latilactobacillus_curvatus_ELA204100__testmultiplegenomes.RAST.CDS.1899

8. Methylglyoxal Synthase, EC 4.2.3.3
   Dihydroxyacetone phosphate -> methylglyoxal + phosphate  (cytosol)
   Genes: Latilactobacillus_curvatus_ELA204100__testmultiplegenomes.RAST.CDS.431

9. Lactoylglutathione Lyase, EC 4.4.1.5
   Reduced glutathione + methylglyoxal -> (R)-S-lactoylglutathionate(1-)  (cytosol)
   Genes: Latilactobacillus_curvatus_ELA204100__testmultiplegenomes.RAST.CDS.848

10. 2-aceto-2-hydroxybutanoate synthase, EC 2.2.1.6
   2-Oxobutanoate + H+ + Pyruvate -> (S)-2-Aceto-2-hydroxybutanoate + CO2  (cytosol)
   Genes: Latilactobacillus_curvatus_ELA204100__testmultiplegenomes.RAST.CDS.652

11. D-Lactate Dehydrogenase, EC 1.1.1.28
   D-lactate + NAD+ <-> H+ + NADH + Pyruvate  (cytosol)
   Genes: Latilactobacillus_curvatus_ELA204100__testmultiplegenomes.RAST.CDS.356

12. pyruvate dehydrogenase, EC 1.2.1, 1.2.1.51, 1.2.4.1
   CoA + NAD+ + Pyruvate -> Acetyl-CoA + CO2 + NADH  (cytosol)
   Genes: Latilactobacillus_curvatus_ELA204100__testmultiplegenomes.RAST.CDS.759 or Latilactobacillus_curvatus_ELA204100__testmultiplegenomes.RAST.CDS.758 or Latilactobacillus_curvatus_ELA204100__testmultiplegenomes.RAST.CDS.756 or Latilactobacillus_curvatus_ELA204100__testmultiplegenomes.RAST.CDS.757

13. pyruvate formate lyase, EC 2.3.1.54
   CoA + Pyruvate -> Acetyl-CoA + Formate  (cytosol)
   Genes: Latilactobacillus_curvatus_ELA204100__testmultiplegenomes.RAST.CDS.644

14. pyruvate oxidase
   H+ + O2 + phosphate + Pyruvate -> Acetyl phosphate + CO2 + Hydrogen peroxide  (cytosol)
   Genes: Latilactobacillus_curvatus_ELA204100__testmultiplegenomes.RAST.CDS.403 or Latilactobacillus_curvatus_ELA204100__testmultiplegenomes.RAST.CDS.1662

15. D-lactate dehydrogenase
   D-lactate + Ubiquinone-8 -> Pyruvate + Ubiquinol-8  (cytosol)
   Genes: Latilactobacillus_curvatus_ELA204100__testmultiplegenomes.RAST.CDS.356

16. L-Lactate dehydrogenase (ubiquinone), EC 1.1.2.3
   L-lactate + Ubiquinone-8 -> Pyruvate + Ubiquinol-8  (cytosol)
   Genes: Latilactobacillus_curvatus_ELA204100__testmultiplegenomes.RAST.CDS.1941

17. L-Lactate dehydrogenase (menaquinone), EC 1.1.2.3
   L-lactate + Menaquinone 8 -> Menaquinol 8 + Pyruvate  (cytosol)
   Genes: Latilactobacillus_curvatus_ELA204100__testmultiplegenomes.RAST.CDS.1941

18. Malic Enzyme (NADP), EC 1.1.1.40
   L-malate + NADP+ -> CO2 + NADPH + Pyruvate  (cytosol)
   Genes: Latilactobacillus_curvatus_ELA204100__testmultiplegenomes.RAST.CDS.867

Genes: Latilactobacillus_curvatus_ELA204100__testmultiplegenomes.RAST.CDS.992, Latilactobacillus_curvatus_ELA204100__testmultiplegenomes.RAST.CDS.593, Latilactobacillus_curvatus_ELA204100__testmultiplegenomes.RAST.CDS.1151, Latilactobacillus_curvatus_ELA204100__testmultiplegenomes.RAST.CDS.652, Latilactobacillus_curvatus_ELA204100__testmultiplegenomes.RAST.CDS.292, Latilactobacillus_curvatus_ELA204100__testmultiplegenomes.RAST.CDS.1293, Latilactobacillus_curvatus_ELA204100__testmultiplegenomes.RAST.CDS.1852, Latilactobacillus_curvatus_ELA204100__testmultiplegenomes.RAST.CDS.214, Latilactobacillus_curvatus_ELA204100__testmultiplegenomes.RAST.CDS.131, Latilactobacillus_curvatus_ELA204100__testmultiplegenomes.RAST.CDS.1901, Latilactobacillus_curvatus_ELA204100__testmultiplegenomes.RAST.CDS.1900, Latilactobacillus_curvatus_ELA204100__testmultiplegenomes.RAST.CDS.1899, Latilactobacillus_curvatus_ELA204100__testmultiplegenomes.RAST.CDS.356, Latilactobacillus_curvatus_ELA204100__testmultiplegenomes.RAST.CDS.848, Latilactobacillus_curvatus_ELA204100__testmultiplegenomes.RAST.CDS.1941, Latilactobacillus_curvatus_ELA204100__testmultiplegenomes.RAST.CDS.867, Latilactobacillus_curvatus_ELA204100__testmultiplegenomes.RAST.CDS.431, Latilactobacillus_curvatus_ELA204100__testmultiplegenomes.RAST.CDS.759, Latilactobacillus_curvatus_ELA204100__testmultiplegenomes.RAST.CDS.758, Latilactobacillus_curvatus_ELA204100__testmultiplegenomes.RAST.CDS.756, Latilactobacillus_curvatus_ELA204100__testmultiplegenomes.RAST.CDS.757, Latilactobacillus_curvatus_ELA204100__testmultiplegenomes.RAST.CDS.644, Latilactobacillus_curvatus_ELA204100__testmultiplegenomes.RAST.CDS.248, Latilactobacillus_curvatus_ELA204100__testmultiplegenomes.RAST.CDS.403, Latilactobacillus_curvatus_ELA204100__testmultiplegenomes.RAST.CDS.1662